One subsystem of E. coli iJR904 (bioasp/meneco-pp), a genome-scale metabolic model of an organism or community that the file does not name: 135 reactions.
The model file names no subsystems; reactions are grouped by the subsystem or pathway that their identifiers have in BiGG, VMH, KEGG or MetaCyc, so a group may be only a fragment of its pathway.

- 2-Methyl-4-amino-5-hydroxymethylpyrimidine diphosphate + H2O → H+ + 4-Amino-2-methyl-5-phosphomethylpyrimidine + Phosphate in the cytosol. 2-Methyl-4-amino-5-hydroxymethylpyrimidine diphosphatase, no gene assigned.
- 8-Amino-7-oxononanoate + S-Adenosyl-L-methionine ⇌ 7,8-Diaminononanoate + S-Adenosyl-4-methylthio-2-oxobutanoate in the cytosol. Adenosylmethionine-8-amino-7-oxononanoate transaminase (EC 2.6.1.62), no gene assigned.
- ATP C10H12N5O13P3 + CO2 + 7,8-Diaminononanoate → ADP C10H12N5O10P2 + 3 H+ + Phosphate + Dethiobiotin in the cytosol. Dethiobiotin synthase (EC 6.3.3.3), no gene assigned.
- [2Fe-2S] iron-sulfur cluster + S-Adenosyl-L-methionine + Dethiobiotin → H+ + Biotin + dad-5 + [2Fe-1S] desulfurated iron-sulfur cluster + met-L in the cytosol. Biotin synthase, no gene assigned.
- [2Fe-1S] desulfurated iron-sulfur cluster + IscS with bound sulfur + IscU scaffold protein → 4 H+ + iscu-2fe2s + IscS sulfur acceptor protein in the cytosol. ISC [2Fe-2S] regeneration, no gene assigned.
- cys-L + IscS sulfur acceptor protein → ala-L + IscS with bound sulfur in the cytosol. ISC Cysteine desulfuration, no gene assigned.
- ala-L + Pyridoxal 5'-phosphate → Pyruvate + Pyridoxamine 5'-phosphate in the cytosol. Alanine transaminase, no gene assigned.
- Glyceraldehyde 3-phosphate + H+ + Pyruvate → CO2 + 1-deoxy-D-xylulose 5-phosphate in the cytosol. 1-deoxy-D-xylulose 5-phosphate synthase (EC 2.2.1.7), no gene assigned.
- 1-deoxy-D-xylulose 5-phosphate + H+ + NADPH → NADP+ + 2-C-methyl-D-erythritol 4-phosphate in the cytosol. 1-deoxy-D-xylulose reductoisomerase (EC 1.1.1.267), no gene assigned.
- 2-C-methyl-D-erythritol 4-phosphate + CTP C9H12N3O14P3 + H+ → 4-(cytidine 5'-diphospho)-2-C-methyl-D-erythritol + Diphosphate in the cytosol. 2-C-methyl-D-erythritol 4-phosphate cytidylyltransferase (EC 2.7.7.60), no gene assigned.
- 1-deoxy-D-xylulose 5-phosphate + NAD+ + O-Phospho-4-hydroxy-L-threonine → CO2 + H+ + 2 H2O + Phosphate + Pyridoxine 5'-phosphate + NADH in the cytosol. Pyridoxine 5'-phosphate synthase, no gene assigned.
- NAD+ + Pyridoxine 5'-phosphate → H+ + Pyridoxal 5'-phosphate + NADH in the cytosol. Pyridoxine 5'-phosphate oxidase (anaerboic, no gene assigned.
- ala-D + Pyridoxal 5'-phosphate → Pyruvate + Pyridoxamine 5'-phosphate in the cytosol. D-alanine transaminase, no gene assigned.
- O2 + Pyridoxine 5'-phosphate → Hydrogen peroxide + Pyridoxal 5'-phosphate in the cytosol. Pyridoxine 5'-phosphate oxidase (EC 1.4.3.5), no gene assigned.
- H2O + Pyridoxine 5'-phosphate → Pyridoxine + Phosphate in the cytosol. Pyridoxine 5-phosphate phosphatase (EC 3.1.3.74), no gene assigned.
- FADH2 + 2 Fe2+ + 2 IscS with bound sulfur + iscu-2fe2s → 6 H+ + iscu-2fe2s2 + FAD + 2 IscS sulfur acceptor protein in the cytosol. ISC [2Fe-2S] Synthesis II, no gene assigned.
- FADH2 + 2 H+ + iscu-2fe2s2 → iscu-4fe4s + FAD in the cytosol. ISC [4Fe-4S] Reduction, no gene assigned.
- 4 H+ + iscu-2fe2s → IscU scaffold protein + [2Fe-2S] iron-sulfur cluster in the cytosol. ISC [2Fe-2S] Transfer, no gene assigned.
- dad-5 + H2O → 5'-deoxyribose + Adenine in the cytosol. 5'-deoxyadenosine nuclosidase, no gene assigned.
- 5-amino-1-(5-phospho-D-ribosyl)imidazole + H2O + NAD+ → 3 H+ + 4-Amino-2-methyl-5-phosphomethylpyrimidine + 2 Formate + NADH in the cytosol. 4-amino-2-methyl-5-phosphomethylpyrimidine synthetase, no gene assigned.
- asp-L + Ubiquinone-8 → H+ + Iminoaspartate + Ubiquinol-8 in the cytosol. L-aspartate oxidase, no gene assigned.
- Dihydroxyacetone phosphate + Iminoaspartate → 2 H2O + Quinolinate + Phosphate in the cytosol. Quinolinate synthase (EC 2.5.1.72), no gene assigned.
- 2 H+ + 5-Phospho-alpha-D-ribose 1-diphosphate + Quinolinate → CO2 + Diphosphate + Nicotinate D-ribonucleotide in the cytosol. Nicotinate-nucleotide diphosphorylase (carboxylating) (EC 2.4.2.19), no gene assigned.
- 5,6-Dimethylbenzimidazole + Nicotinate D-ribonucleotide → H+ + Nicotinate + N1-(5-Phospho-alpha-D-ribosyl)-5,6-dimethylbenzimidazole in the cytosol. Nicotinate-nucleotide dimethylbenzimidazole phosphoribosyltransferase (EC 2.4.2.21), no gene assigned.
- N1-(5-Phospho-alpha-D-ribosyl)-5,6-dimethylbenzimidazole + H2O → N1-(alpha-D-ribosyl)-5,6-dimethylbenzimidazole + Phosphate in the cytosol. Alpha-ribazole 5-phosphate phosphatase (EC 3.1.3.73), no gene assigned.
- Adenosine-GDP-cobinamide + N1-(alpha-D-ribosyl)-5,6-dimethylbenzimidazole → H+ + GMP C10H12N5O8P + Adenosylcobalamin in the cytosol. Adenosylcobalamin 5'-phosphate synthase (EC 2.7.8.26), no gene assigned.
- ATP C10H12N5O13P3 + Cob(I)alamin + H+ ⇌ Adenosylcobalamin + Inorganic triphosphate in the cytosol. Cob(I)alamin adenosyltransferase (EC 2.5.1.17), no gene assigned.
- ATP C10H12N5O13P3 + Cobinamide + H+ ⇌ Adenosyl cobinamide + Inorganic triphosphate in the cytosol. Cobinamide adenyltransferase (EC 2.5.1.17), no gene assigned.
- Adenosyl cobinamide + ATP C10H12N5O13P3 → ADP C10H12N5O10P2 + H+ + Adenosyl cobinamide phosphate in the cytosol. Adenosyl cobinamide kinase (EC 2.7.1.156), no gene assigned.
- Adenosyl cobinamide phosphate + GTP C10H12N5O14P3 + H+ → Adenosine-GDP-cobinamide + Diphosphate in the cytosol. Adenosyl cobinamide phosphate guanyltransferase (EC 2.7.7.62), no gene assigned.
- asp-L + Menaquinone 8 → H+ + Menaquinol 8 + Iminoaspartate in the cytosol. L-aspartate oxidase, no gene assigned.
- asp-L + Fumarate → Succinate + H+ + Iminoaspartate in the cytosol. L-aspartate oxidase (EC 1.5.99), no gene assigned.
- Bis-molybdenum cofactor + GTP C10H12N5O14P3 + H+ → Bis-molybdopterin mono-guanine dinucleotide + Diphosphate in the cytosol. Bis-molybdopterin guanine dinucleotide synthase (single GDP), no gene assigned.
- Bis-molybdopterin mono-guanine dinucleotide + GTP C10H12N5O14P3 + H+ → Bis-molybdopterin guanine dinucleotide + Diphosphate in the cytosol. Bis-molybdopterin guanine dinucleotide synthase, no gene assigned.
- Tungsten bispterin cofactor mono-guanine dinucleotide + GTP C10H12N5O14P3 + H+ → Tungsten bispterin cofactor guanine dinucleotide + Diphosphate in the cytosol. Tungsten bispterin guanine dinucleotide synthase, no gene assigned.
- ru5p-D → H+ + 3,4-dihydroxy-2-butanone 4-phosphate + Formate in the cytosol. 3,4-Dihydroxy-2-butanone-4-phosphate synthase (EC 4.1.99.12), no gene assigned.
- 4-(1-D-Ribitylamino)-5-aminouracil + 3,4-dihydroxy-2-butanone 4-phosphate → 6,7-Dimethyl-8-(1-D-ribityl)lumazine + 2 H2O + Phosphate in the cytosol. Riboflavin synthase (EC 2.5.1.78, 2.5.1.9), no gene assigned.
- 2,3-Dihydro-2,3-dihydroxybenzoate + NAD+ ⇌ H+ + 2,3-Dihydroxybenzoate + NADH in the cytosol. 2,3-dihydro-2,3-dihydroxybenzoate dehydrogenase (EC 1.3.1.28), no gene assigned.
- 2,3-Dihydroxybenzoate + ATP C10H12N5O13P3 + H+ → Diphosphate + (2,3-Dihydroxybenzoyl)adenylate in the cytosol. 2,3-dihydroxybenzoate adenylate synthase (EC 2.7.7.58), no gene assigned.
- 3 (2,3-Dihydroxybenzoyl)adenylate + 3 L-seryl-AMP → 9 H+ + Enterochelin + 6 AMP C10H12N5O7P in the cytosol. Enterochelin synthase, no gene assigned.
- Dihydromonapterin + H+ + NADPH → NADP+ + Tetrahydromonapterin in the cytosol. Dihydromonapterin reductase, no gene assigned.
- ATP C10H12N5O13P3 + Dephospho-CoA → ADP C10H12N5O10P2 + H+ + CoA in the cytosol. Dephospho-CoA kinase (EC 2.7.1.24), no gene assigned.
- ATP C10H12N5O13P3 + 1-deoxy-D-xylulose → ADP C10H12N5O10P2 + H+ + 1-deoxy-D-xylulose 5-phosphate in the cytosol. 1-Deoxy-D-xylulose kinase (EC 2.7.1), no gene assigned.
- FAD + H+ + NADH → FADH2 + NAD+ in the cytosol. FAD reductase (EC 1.5.1.36, 1.5.1.37, 1.5.1.45), no gene assigned.
- FADH2 + 2 Iron (Fe3+) → 2 H+ + 2 Fe2+ + FAD in the cytosol. Fe(III) reduction, no gene assigned.
- Fe2+ + Protoporphyrin → 2 H+ + Protoheme C34H30FeN4O4 in the cytosol. Ferrochelatase (EC 4.99.1.1), no gene assigned.
- Farnesyl diphosphate + H2O + Protoheme C34H30FeN4O4 → Diphosphate + Heme O C49H56FeN4O5 in the cytosol. Heme O synthase (EC 2.5.1.-), no gene assigned.
- ATP C10H12N5O13P3 + FADH2 + 2 Fe2+ + H2O + SufBCD scaffold complex + 2 SufSE with bound sulfur → ADP C10H12N5O10P2 + 7 H+ + 2 SufSE sulfur acceptor complex + Phosphate + FAD + sufbcd-2fe2s in the cytosol. SUF [2Fe-2S] Synthesis, no gene assigned.
- cys-L + SufSE sulfur acceptor complex → ala-L + SufSE with bound sulfur in the cytosol. SUF Cysteine desulfuration, no gene assigned.
- ATP C10H12N5O13P3 + GDP C10H12N5O11P2 → Guanosine 3',5'-bis(diphosphate) + H+ + AMP C10H12N5O7P in the cytosol. GDP diphosphokinase (EC 2.7.6.5), no gene assigned.
- H2O + Guanosine 3',5'-bis(diphosphate) → Diphosphate + GDP C10H12N5O11P2 in the cytosol. Guanosine-3',5'-bis(diphosphate) 3'-diphosphatase (EC 3.1.7.2), no gene assigned.
- L-Glutamyl-tRNA(Glu) + H+ + NADPH → L-Glutamate 1-semialdehyde + NADP+ + TRNA (Glu) in the cytosol. Glutamyl-tRNA reductase (EC 1.2.1.70), no gene assigned.
- L-Glutamate 1-semialdehyde ⇌ 5-Amino-4-oxopentanoate in the cytosol. Glutamate-1-semialdehyde aminotransferase (EC 5.4.3.8), no gene assigned.
- 2 5-Amino-4-oxopentanoate → H+ + 2 H2O + Porphobilinogen in the cytosol. Porphobilinogen synthase (EC 4.2.1.24), no gene assigned.
- H2O + 4 Porphobilinogen → Hydroxymethylbilane + 4 Ammonium in the cytosol. Hydroxymethylbilane synthase (EC 2.5.1.61, 4.3.1.8), no gene assigned.
- Hydroxymethylbilane → Uroporphyrinogen III + H2O in the cytosol. Uroporphyrinogen-III synthase (EC 4.2.1.75), no gene assigned.
- 4 H+ + Uroporphyrinogen III → Coproporphyrinogen III + 4 CO2 in the cytosol. Uroporphyrinogen decarboxylase (uroporphyrinogen III) (EC 4.1.1.37), no gene assigned.
- Coproporphyrinogen III + 2 H+ + O2 → 2 CO2 + 2 H2O + Protoporphyrinogen IX in the cytosol. Coproporphyrinogen oxidase (O2 required) (EC 1.3.3.3), no gene assigned.
- 1.5 O2 + Protoporphyrinogen IX → 3 H2O + Protoporphyrin in the cytosol. Protoporphyrinogen oxidase (aerobic) (EC 1.3.3.4), no gene assigned.
- 3 Fumarate + Protoporphyrinogen IX → 3 Succinate + Protoporphyrin in the cytosol. Protoporphyrinogen oxidase (anaerobic) (EC 1.3.3.4), no gene assigned.
- 2 S-Adenosyl-L-methionine + Coproporphyrinogen III → 2 CO2 + 2 dad-5 + Protoporphyrinogen IX + 2 met-L in the cytosol. Oxygen Independent coproporphyrinogen-III oxidase (EC 1.3.98.3, 1.3.99.22), no gene assigned.
- Reduced glutathione + H2O → glu-L + Cys Gly C5H10N2O3S in the periplasm. Glutathione hydralase (periplasmic) (EC 3.4.19, 3.4.19.13), no gene assigned.
- ATP C10H12N5O13P3 + Gamma-L-Glutamyl-L-cysteine + Glycine → Reduced glutathione + ADP C10H12N5O10P2 + H+ + Phosphate in the cytosol. Glutathione synthetase (EC 6.3.2.3), no gene assigned.
- Formaldehyde + Reduced glutathione ⇌ Hydroxymethylglutathione in the cytosol. Formaldehyde glutathione ligase (spontaneous) (EC 4.4.1.22), no gene assigned.
- GTP C10H12N5O14P3 + H2O → 2-Amino-4-hydroxy-6-(erythro-1,2,3-trihydroxypropyl)dihydropteridine triphosphate + H+ + Formate in the cytosol. GTP cyclohydrolase I (EC 3.5.4.16), no gene assigned.
- 2-Amino-4-hydroxy-6-(erythro-1,2,3-trihydroxypropyl)dihydropteridine triphosphate + H2O → H+ + 6-carboxy-5,6,7,8-tetrahydropterin + Acetaldehyde + Inorganic triphosphate in the cytosol. 6-carboxy-5,6,7,8-tetrahydropterin synthase (EC 4.1.2.50), no gene assigned.
- 6-carboxy-5,6,7,8-tetrahydropterin + H+ → 7-deaza-7-carboxyguanine + Ammonium in the cytosol. 7-deaza-7-carboxyguanine synthase (EC 4.3.99.3), no gene assigned.
- ATP C10H12N5O13P3 + 7-deaza-7-carboxyguanine + Ammonium → ADP C10H12N5O10P2 + H+ + 7-cyano-7-carbaguanine + H2O + Phosphate in the cytosol. 7-cyano-7-carbaguanine synthase (EC 6.3.4.20), no gene assigned.
- 3 H+ + 2 NADPH + 7-cyano-7-carbaguanine → 2 NADP+ + 7-aminomethyl-7-deazaguanine in the cytosol. 7-cyano-7-deazaguanine reductase (EC 1.7.1.13), no gene assigned.
- 2-Amino-4-hydroxy-6-(erythro-1,2,3-trihydroxypropyl)dihydropteridine triphosphate ⇌ Dihydromonapterin-triphosphate in the cytosol. Dihydroneopterin triphosphate 2'-epimerase (EC 5.1.99.), no gene assigned.
- 2-Amino-4-hydroxy-6-(erythro-1,2,3-trihydroxypropyl)dihydropteridine triphosphate + H2O → Dihydroneopterin monophosphate + H+ + Diphosphate in the cytosol. Dihydroneopterin triphosphate pyrophosphatase (EC 3.6.1.67), no gene assigned.
- Dihydroneopterin monophosphate + H2O → Phosphate + Dihydroneopterin in the cytosol. Dihydroneopterin monophosphate dephosphorylase (EC 3.6.1, 3.6.1.-), no gene assigned.
- GTP C10H12N5O14P3 + 3 H2O → 2,5-Diamino-6-(ribosylamino)-4-(3H)-pyrimidinone 5'-phosphate + 2 H+ + Diphosphate + Formate in the cytosol. GTP cyclohydrolase II (25drapp) (EC 3.5.4.25), no gene assigned.
- 2,5-Diamino-6-(ribosylamino)-4-(3H)-pyrimidinone 5'-phosphate + H+ + H2O → 5-Amino-6-(5'-phosphoribosylamino)uracil + Ammonium in the cytosol. Diaminohydroxyphosphoribosylaminopryrimidine deaminase (25drapp) (EC 3.5.4.26), no gene assigned.
- 5-Amino-6-(5'-phosphoribosylamino)uracil + H+ + NADPH → NADP+ + 5-Amino-6-(5'-phosphoribitylamino)uracil in the cytosol. 5-amino-6-(5-phosphoribosylamino)uracil reductase (EC 1.1.1.193), no gene assigned.
- 5-Amino-6-(5'-phosphoribitylamino)uracil + H2O → 4-(1-D-Ribitylamino)-5-aminouracil + Phosphate in the cytosol. Pyrimidine phosphatase (EC 3.1.3.-, 3.1.3.104), no gene assigned.
- ATP C10H12N5O13P3 + GTP C10H12N5O14P3 → H+ + AMP C10H12N5O7P + Guanosine 3'-diphosphate 5'-triphosphate in the cytosol. GTP diphosphokinase (EC 2.7.6.5), no gene assigned.
- 4-Methyl-5-(2-hydroxyethyl)-thiazole + ATP C10H12N5O13P3 → ADP C10H12N5O10P2 + H+ + 4-Methyl-5-(2-phosphoethyl)-thiazole in the cytosol. Hydroxyethylthiazole kinase (EC 2.7.1.50), no gene assigned.
- 2-Methyl-4-amino-5-hydroxymethylpyrimidine diphosphate + 4-Methyl-5-(2-phosphoethyl)-thiazole + H+ → Thiamin monophosphate + Diphosphate in the cytosol. Thiamine-phosphate diphosphorylase (EC 2.5.1.3), no gene assigned.
- 4-Amino-5-hydroxymethyl-2-methylpyrimidine + ATP C10H12N5O13P3 → ADP C10H12N5O10P2 + H+ + 4-Amino-2-methyl-5-phosphomethylpyrimidine in the cytosol. Hydroxymethylpyrimidine kinase (ATP) (EC 2.7.1.49), no gene assigned.
- 6-hydroxymethyl dihydropterin + ATP C10H12N5O13P3 → H+ + AMP C10H12N5O7P + 6-hydroxymethyl-dihydropterin pyrophosphate in the cytosol. 6-hydroxymethyl-dihydropterin pyrophosphokinase (EC 2.7.6.3), no gene assigned.
- 4-Aminobenzoate + 6-hydroxymethyl-dihydropterin pyrophosphate → Diphosphate + Dihydropteroate in the cytosol. Dihydropteroate synthase (EC 2.5.1.15), no gene assigned.
- ATP C10H12N5O13P3 + Dihydropteroate + glu-L → ADP C10H12N5O10P2 + H+ + 7,8-Dihydrofolate + Phosphate in the cytosol. Dihydrofolate synthase (EC 6.3.2.12, 6.3.2.17), no gene assigned.
- 7,8-Dihydrofolate + H+ + NADPH ⇌ NADP+ + 5,6,7,8-Tetrahydrofolate in the cytosol. Dihydrofolate reductase (EC 1.5.1.3), no gene assigned.
- Isopentenyl diphosphate ⇌ Dimethylallyl diphosphate in the cytosol. Isopentenyl-diphosphate D-isomerase (EC 5.3.3.2), no gene assigned.
- Dimethylallyl diphosphate + Isopentenyl diphosphate → Diphosphate + Geranyl diphosphate in the cytosol. Dimethylallyltranstransferase (EC 2.5.1.1), no gene assigned.
- Geranyl diphosphate + Isopentenyl diphosphate → Farnesyl diphosphate + Diphosphate in the cytosol. Geranyltranstransferase (EC 2.5.1.10), no gene assigned.
- Farnesyl diphosphate + 5 Isopentenyl diphosphate → All-trans-Octaprenyl diphosphate + 5 Diphosphate in the cytosol. Octaprenyl pyrophosphate synthase (EC 2.5.1.90), no gene assigned.
- 1,4-Dihydroxy-2-naphthoate + H+ + All-trans-Octaprenyl diphosphate → CO2 + 2-Demethylmenaquinol 8 + Diphosphate in the cytosol. 1,4-dihydroxy-2-naphthoate octaprenyltransferase (EC 2.5.1.74), no gene assigned.
- 2-Demethylmenaquinol 8 + S-Adenosyl-L-methionine → H+ + Menaquinol 8 + S-Adenosyl-L-homocysteine in the cytosol. S-adenosylmethione:2-demthylmenaquinole methyltransferase (menaquinone 8) (EC 2.1.1.163), no gene assigned.
- Farnesyl diphosphate + 8 Isopentenyl diphosphate → Undecaprenyl diphosphate + 8 Diphosphate in the cytosol. Undecaprenyl diphosphate synthase (EC 2.5.1, 2.5.1.31, 2.5.1.), no gene assigned.
- ATP C10H12N5O13P3 + Lipoate → Diphosphate + Lipoyl-AMP in the cytosol. Lipoate-ATP adenylate transferase (EC 2.7.7.63, 6.3.1.20), no gene assigned.
- Lipoyl-AMP → AMP C10H12N5O7P + Lipoate (protein bound) in the cytosol. Lipoyl-adenylate protein ligase, no gene assigned.
- 2-phospho-4-(cytidine 5'-diphospho)-2-C-methyl-D-erythritol → CMP C9H12N3O8P + 2-C-methyl-D-erythritol 2,4-cyclodiphosphate in the cytosol. 2-C-methyl-D-erythritol 2,4-cyclodiphosphate synthase (EC 4.6.1.12), no gene assigned.
- 2-C-methyl-D-erythritol 2,4-cyclodiphosphate + 2 Flavodoxin reduced + H+ → 2 Flavodoxin semi oxidized + H2O + 1-hydroxy-2-methyl-2-(E)-butenyl 4-diphosphate in the cytosol. 2C-methyl-D-erythritol 2,4 cyclodiphosphate dehydratase, no gene assigned.
- H+ + 1-hydroxy-2-methyl-2-(E)-butenyl 4-diphosphate + NADH → Dimethylallyl diphosphate + H2O + NAD+ in the cytosol. 1-hydroxy-2-methyl-2-(E)-butenyl 4-diphosphate reductase (dmpp) (EC 1.17.1.2), no gene assigned.
- 2 H+ + Molybdate + Adenylated molybdopterin → Copper + H2O + AMP C10H12N5O7P + Molybdenum cofactor in the cytosol. Molybdenum cofactor synthase, no gene assigned.
- Cyclic pyranopterin monophosphate + Copper + 2 MoaD Protein with thiocarboxylate → Molybdopterin + 5 H+ + 2 MoaD Protein with carboxylate in the cytosol. Molybdopterin synthase, no gene assigned.
- CTP C9H12N3O14P3 + H+ + Molybdenum cofactor → Molybdopterin cytosine dinucleotide + Diphosphate in the cytosol. Molybdopterin cytidine dinucleotide synthase, no gene assigned.
- 3-Methyl-2-oxobutanoate + H2O + 5,10-Methylenetetrahydrofolate → 5,6,7,8-Tetrahydrofolate + 2-Dehydropantoate in the cytosol. 3-methyl-2-oxobutanoate hydroxymethyltransferase (EC 2.1.2.11), no gene assigned.
- 2-Dehydropantoate + H+ + NADPH → NADP+ + (R)-Pantoate in the cytosol. 2-dehydropantoate 2-reductase (EC 1.1.1.169), no gene assigned.
- H2O + NAD+ → NMN C11H14N2O8P + 2 H+ + AMP C10H12N5O7P in the cytosol. NAD diphosphatase (EC 3.6.1.22, 3.6.1.9), no gene assigned.
- ATP C10H12N5O13P3 + H+ + NMN C11H14N2O8P → Diphosphate + NAD+ in the cytosol. Nicotinamide-nucleotide adenylyltransferase (EC 2.7.7.1, 2.7.7.18), no gene assigned.
- H2O + NMN C11H14N2O8P → Ammonium + Nicotinate D-ribonucleotide in the cytosol. Nicotinamide-nucleotide amidase (EC 3.5.1.42), no gene assigned.
- ATP C10H12N5O13P3 + NAD+ → ADP C10H12N5O10P2 + NADP+ + H+ in the cytosol. NAD kinase (EC 2.7.1.23), no gene assigned.
- H2O + NAD+ → H+ + Nicotinamide + ADPribose C15H21N5O14P2 in the cytosol. NAD nucleosidase (EC 3.2.2.5, 3.2.2.6, 3.5.1.-), no gene assigned.
- H2O + Nicotinamide → Nicotinate + Ammonium in the cytosol. Nicotinamidase (EC 3.5.1.19), no gene assigned.
- H2O + NADP+ → Phosphate + NAD+ in the cytosol. NADP phosphatase (EC 3.1.3.-, 3.1.3.1, 3.1.3.2), no gene assigned.
- ATP C10H12N5O13P3 + Deamino-NAD+ + Ammonium → H+ + Diphosphate + NAD+ + AMP C10H12N5O7P in the cytosol. NAD synthase (nh3) (EC 6.3.1.5, 6.3.5.1), no gene assigned.
- ATP C10H12N5O13P3 + H+ + Octanoate (n-C8:0) → Octanoate (protein bound) + Diphosphate + AMP C10H12N5O7P in the cytosol. Octanoate non-lipoylated apo domain ligase, no gene assigned.
- [4Fe-4S] iron-sulfur cluster + 2 S-Adenosyl-L-methionine + H+ + NAD+ + Octanoate (protein bound) → 2 dad-5 + 2 Fe2+ + Lipoate (protein bound) + [2Fe-2S] iron-sulfur cluster + NADH + 2 met-L in the cytosol. Lipoate synthase, no gene assigned.
- 3-Hydroxyglutaryl-[acyl-carrier protein] methyl ester → H2O + Enoylglutaryl-[acyl-carrier protein] methyl ester in the cytosol. 3-Oxo-glutaryl-[ACP] methyl ester dehydratase (EC 4.2.1.59), no gene assigned.
- Enoylglutaryl-[acyl-carrier protein] methyl ester + H+ + NADPH → NADP+ + Glutaryl-[acyl-carrier protein] methyl ester in the cytosol. Enoylglutaryl-[ACP] methyl ester reductase (EC 1.3.1.10), no gene assigned.
- Glutaryl-[acyl-carrier protein] methyl ester + H+ + Malonyl-[acyl-carrier protein] → CO2 + ACP + 3-Oxo-pimeloyl-[acyl-carrier protein] methyl ester in the cytosol. 3-Oxo-pimeloyl-[ACP] methyl ester synthase, no gene assigned.
- H+ + NADPH + 3-Oxo-pimeloyl-[acyl-carrier protein] methyl ester → NADP+ + 3-Hydroxypimeloyl-[acyl-carrier protein] methyl ester in the cytosol. 3-Oxo-pimeloyl-[ACP] methyl ester reductase, no gene assigned.
- 3-Hydroxypimeloyl-[acyl-carrier protein] methyl ester → Enoylpimeloyl-[acyl-carrier protein] methyl ester + H2O in the cytosol. 3-Oxo-pimeloyl-[ACP] methyl ester dehydratase (EC 4.2.1.59), no gene assigned.
- glu-L + 2-Oxo-3-hydroxy-4-phosphobutanoate ⇌ 2-Oxoglutarate + O-Phospho-4-hydroxy-L-threonine in the cytosol. O-Phospho-4-hydroxy-L-threonine:2-oxoglutarate aminotransferase (EC 2.6.1.52), no gene assigned.
- H2O + O-Phospho-4-hydroxy-L-threonine → 4-Hydroxy-L-threonine + Phosphate in the cytosol. 4-Hydroxy-L-threonine synthase (EC 4.2.3, 4.2.3.1), no gene assigned.
- 2-Octaprenyl-6-methoxy-1,4-benzoquinol + S-Adenosyl-L-methionine → H+ + 2-Octaprenyl-3-methyl-6-methoxy- 1,4-benzoquinol + S-Adenosyl-L-homocysteine in the cytosol. 2-Octaprenyl-6-methoxy-benzoquinol methylase (EC 2.1.1.201), no gene assigned.
- 2-Octaprenyl-3-methyl-6-methoxy- 1,4-benzoquinol + 2 ATP C10H12N5O13P3 + 3 H2O + NAD+ → 2 ADP C10H12N5O10P2 + 3 H+ + 2-Octaprenyl-3-methyl-5-hydroxy-6-methoxy-1,4-benzoquinol + 2 Phosphate + NADH in the cytosol. 2-Octaprenyl-3-methyl-6-methoxy-1,4-benzoquinol hydroxylase (anaerobic), no gene assigned.
- 3-Octaprenyl-4-hydroxybenzoate + H+ → CO2 + 2-Octaprenylphenol in the cytosol. Octaprenyl-hydroxybenzoate decarboxylase (EC 4.1.1.98), no gene assigned.
- 2-Octaprenylphenol + 0.5 O2 → 2-Octaprenyl-6-hydroxyphenol in the cytosol. 2-Octaprenylphenol hydroxylase, no gene assigned.
- 2-Octaprenylphenol + 2 ATP C10H12N5O13P3 + 3 H2O + NAD+ → 2 ADP C10H12N5O10P2 + 3 H+ + 2 Phosphate + 2-Octaprenyl-6-hydroxyphenol + NADH in the cytosol. 2-Octaprenylphenol hydroxylase (anaerobic), no gene assigned.
- ATP C10H12N5O13P3 + Pyridoxamine → Pyridoxamine 5'-phosphate + ADP C10H12N5O10P2 + H+ in the cytosol. Pyridoxamine kinase (EC 2.7.1.35), no gene assigned.
- ATP C10H12N5O13P3 + Riboflavin C17H20N4O6 → ADP C10H12N5O10P2 + H+ + FMN C17H19N4O9P in the cytosol. Riboflavin kinase (EC 2.7.1.26), no gene assigned.
- ATP C10H12N5O13P3 + FMN C17H19N4O9P + H+ → Diphosphate + FAD in the cytosol. FMN adenylyltransferase (EC 2.7.7.2), no gene assigned.
- FADH2 + 2 H+ + sufbcd-2fe2s2 → sufbcd-4fe4s + FAD in the cytosol. SUF [4Fe-4S] Reduction, no gene assigned.
- 4 H+ + sufbcd-4fe4s → SufBCD scaffold complex + [4Fe-4S] iron-sulfur cluster in the cytosol. SUF [4Fe-4S] Transfer, no gene assigned.
- S-Formylglutathione + H2O → Reduced glutathione + H+ + Formate in the cytosol. S-Formylglutathione hydralase (EC 3.1.2.12), no gene assigned.
- ATP C10H12N5O13P3 + CoA + O-Succinylbenzoate → O-Succinylbenzoyl-CoA + Diphosphate + AMP C10H12N5O7P in the cytosol. O-succinylbenzoate-CoA ligase (EC 6.2.1.26), no gene assigned.
- H+ + O-Succinylbenzoyl-CoA → H2O + 1,4-dihydroxy-2-napthoyl-CoA in the cytosol. 1,4-dihydroxy-2-napthoyl-CoA synthase, no gene assigned.
- 1,4-dihydroxy-2-napthoyl-CoA + H2O → H+ + 1,4-Dihydroxy-2-naphthoate + CoA in the cytosol. 1,4-dihydroxy-2-napthoyl-CoA thioesterase, no gene assigned.
- ATP C10H12N5O13P3 + Thiamin → ADP C10H12N5O10P2 + H+ + Thiamin monophosphate in the cytosol. Thiamine kinase (EC 2.7.1.89), no gene assigned.
- ATP C10H12N5O13P3 + Dephospho-CoA → 2'-(5''-triphosphoribosyl)-3'-dephospho-CoA + Adenine in the cytosol. Triphosphoribosyl-dephospho-CoA synthase (EC 2.4.2.52), no gene assigned.
- 2 H+ + Adenylated molybdopterin + Tungstate → Copper + Tungsten binding cofactor + H2O + AMP C10H12N5O7P in the cytosol. Tungsten pterin cofactor synthase, no gene assigned.

Subsystem: Cofactor and Prosthetic Group Biosynthesis